Path2Models BMID000000140275: Chlorocyclohexane and chlorobenzene degradation
Organism: Thiobacillus denitrificans (strain ATCC 25259)
1 reaction and 1 gene.
The model assigns no subsystems; reactions are grouped by the KEGG pathway of their KEGG reaction, so a group may be only a fragment of its pathway. Arrows are two-way because the pipeline did not curate directions.

- H(+) + NADH(2-) + benzene + dioxygen <=> cis-1,2-dihydrobenzene-1,2-diol + NAD(+) in the intracellular. benzene,NADH:oxygene 1,2-oxidoreductase (EC 1.14.12.3), encoded by Tbd_0271.